1122619.3 (emmamglass/ProbioticsAndWomensHealth): Histidine metabolism
Organism: Oligella ureolytica DSM 18253
10 reactions and 11 genes.
The model file names no subsystems; reactions are grouped by the subsystem or pathway that their identifiers have in BiGG, VMH, KEGG or MetaCyc, so a group may be only a fragment of its pathway.
The model names genes by KEGG entries, such as rsa:RSal33209_1322. These are probably homologs, not this organism's own genes.

1. 4,5-Dihydro-4-oxo-5-imidazolepropanoate hydro-lyase, EC 4.2.1.49
   4-Imidazolone-5-propanoate ⇌ Urocanate + H2O  (cytosol)
   Genes: rsa:RSal33209_1322

2. Phosphoribosyladenosine Triphosphate:Pyrophosphate Phosphoribosyltransferase, EC 2.4.2.17
   ATP + PRPP → Phosphoribosyl-ATP + PPi + H+  (cytosol)
   Genes: our:CEQ07_04880 or our:CEQ07_10410

3. Phosphoribosyl-Atp Pyrophosphatase, EC 3.6.1.31
   H2O + Phosphoribosyl-ATP → Phosphoribosyl-AMP + PPi + 2 H+  (cytosol)
   Genes: our:CEQ07_10380

4. 1-(5-phospho-D-ribosyl)-AMP 1,6-hydrolase, EC 3.5.4.19
   H2O + Phosphoribosyl-AMP ⇌ phosphoribosylformiminoaicar-phosphate  (cytosol)
   Genes: our:CEQ07_10385

5. 1-(5-Phosphoribosyl)-5-[(5-Phosphoribosylamino)Methylideneamino]Imidazole-4-Carboxamide Ketol-Isomerase, EC 5.3.1.16
   phosphoribosylformiminoaicar-phosphate ⇌ phosphoribulosylformimino-AICAR-phosphate  (cytosol)
   Genes: our:CEQ07_10395

6. GLUTAMIDOTRANS-RXN, EC 2.4.2.-, 4.1.3.-, 4.3.2.10
   L-Glutamine + phosphoribulosylformimino-AICAR-phosphate → D-erythro-imidazol-glycerol-phosphate + L-Glutamate + H+ + AICAR  (cytosol)
   Genes: rsy:RSUY_05230 or our:CEQ07_10390

7. 5-Amino-2-oxopentanoate:2-oxoglutarate aminotransferase, EC 2.6.1.9
   imidazole acetol-phosphate + L-Glutamate ⇌ L-histidinol-phosphate + 2-Oxoglutarate  (cytosol)
   Genes: our:CEQ07_04855

8. D-erythro-1-(Imidazol-4-yl)glycerol 3-phosphate hydro-lyase, EC 4.2.1.19
   D-erythro-imidazol-glycerol-phosphate → H2O + imidazole acetol-phosphate  (cytosol)
   Genes: our:CEQ07_10400

9. Histidinol dehydrogenase, EC 1.1.1.23
   L-Histidinol + NAD ⇌ NADH + H+ + L-Histidinal  (cytosol)
   Genes: our:CEQ07_10405

10. Histidinal dehydrogenase, EC 1.1.1.23
   L-Histidinal + H2O + NAD ⇌ L-Histidine + NADH + 2 H+  (cytosol)
   Genes: our:CEQ07_10405